One subsystem of Model Exported from COBRA Toolbox (jensenlab/BacterAI), a genome-scale metabolic model of an organism or community that the file does not name: 9 reactions and 18 genes.
The model file names no subsystems; reactions are grouped by the subsystem or pathway that their identifiers have in BiGG, VMH, KEGG or MetaCyc, so a group may be only a fragment of its pathway.

1. Lactose 6-phosphate 6-phosphogalactohydrolase, EC 3.2.1.85
   H2O + Lactose-6-phosphate => D-Glucose + 6-Phospho-D-galactose  (cytosol)
   Genes: SGO_1512

2. D-Galactose 6-phosphate ketol-isomerase, EC 5.3.1.26
   6-Phospho-D-galactose <=> D-Tagatose 6-phosphate  (cytosol)
   Genes: (SGO_1518 and SGO_1519) or (SGO_1525 and SGO_1526)

3. ATP:D-tagatose-6-phosphate 1-phosphotransferase, EC 2.7.1.144
   ATP + D-Tagatose 6-phosphate => ADP + H+ + D-Tagatose 1,6-biphosphate  (cytosol)
   Genes: SGO_1517 or SGO_1524

4. D-Tagatose 1,6-bisphosphate triosephosphate lyase, EC 4.1.2.40
   D-Tagatose 1,6-biphosphate => Glycerone-phosphate + Glyceraldehyde3-phosphate  (cytosol)
   Genes: SGO_1516 or SGO_1523

5. alpha-D-Glucoside glucohydrolase, EC 3.2.1.26
   H2O + Sucrose => D-Glucose + D-Fructose  (cytosol)
   Genes: SGO_1302 or SGO_1858

6. Galactan galactohydrolase, EC 3.2.1.23
   H2O + Galactan(n=2) => 2 Galactose  (cytosol)
   Genes: SGO_0043 or SGO_1486

7. ATP:D-galactose 1-phosphotransferase, EC 2.7.1.6
   ATP + Galactose => ADP + H+ + D-Galactose 1-phosphate  (cytosol)
   Genes: SGO_0932

8. UDPglucose:alpha-D-galactose-1-phosphate uridylyltransferase, EC 2.7.7.12
   UDP-glucose + D-Galactose 1-phosphate <=> UDP-galactose + Glucose-1-phosphate  (cytosol)
   Genes: SGO_0933

9. UDPglucose 4-epimerase, EC 5.1.3.2
   UDP-galactose <=> UDP-glucose  (cytosol)
   Genes: SGO_0934 or SGO_1012 or SGO_2022

Subsystem: Galactose metabolism